EMBL GEMs Oribacterium sinus F0268, a genome-scale metabolic model of Oribacterium sinus F0268: subsystems with one or two reactions
The model file names no subsystems; reactions are grouped by the subsystem or pathway that their identifiers have in BiGG, VMH, KEGG or MetaCyc, so a group may be only a fragment of its pathway.

- 5-Carboxymethyl-2-hydroxymuconate -> 5-Carboxy-2-oxohept-3-enedioate in the cytosol. 5 carboxymethyl 2 hydroxymuconate delta isomerase (EC 5.3.3.10), no gene assigned.
Subsystem: Tyrosine metabolism

- N-Acetyl-D-glucosamine 6-phosphate <-> N-Acetyl-D-glucosamine 1-phosphate in the cytosol. Phosphoacetylglucosamine mutase (EC 5.4.2.3), no gene assigned.
Subsystem: Aminosugars metabolism

- H+ + Trans-Hex-2-enoyl-CoA + NADH -> Hexanoyl-CoA (n-C6:0CoA) + NAD+ in the cytosol. Acyl-CoA dehydrogenase (hexanoyl-CoA) (EC 1.3.1.44), no gene assigned.
Subsystem: Fatty Acid Degradation

- AMP + Inorganic triphosphate <-> ADP + Diphosphate in the cytosol. Adenylate kinase (Inorganic triphosphate) (EC 2.7.4.3), encoded by WP_007157659.1.
Subsystem: Nucleotide Metabolism

- DAMP + DATP <-> 2 DADP in the cytosol. Adenylate kinase (d form), encoded by WP_007157659.1.
Subsystem: Nucleotides

- 5-Amino-1-(5-Phospho-D-ribosyl)imidazole-4-carboxamide + ATP + Formate -> ADP + 5-Formamido-1-(5-phospho-D-ribosyl)imidazole-4-carboxamide + Phosphate in the cytosol. AICART2 (EC 6.3.4.23), no gene assigned.
Subsystem: Purine metabolism

- 5-amino-1-(5-phospho-D-ribosyl)imidazole + CO2 <-> 5-amino-1-(5-phospho-D-ribosyl)imidazole-4-carboxylate + H+ in the cytosol. Phosphoribosylaminoimidazole carboxylase (EC 4.1.1.21), no gene assigned.
Subsystem: IMP Biosynthesis

- Aminoacetaldehyde + H2O + NAD+ -> Glycine + 2 H+ + NADH in the cytosol. Aminoacetaldehyde oxidation, no gene assigned.
- Adenosine 5'-phosphosulfate + Reduced thioredoxin -> AMP + 2 H+ + Sulfite + Oxidized thioredoxin in the cytosol. Adenosine 5'-phosphosulfate reductase; (EC 1.8.4.10), no gene assigned.
Subsystem: Sulfur metabolism

- 199 H2O + Amylose (n=300 repeat units, alpha-1,4-glc) -> 100 D-Glucose + 100 Maltose in the extracellular space. Amylose hydrolysis by alpha-1,4-amylase, encoded by WP_007157391.1.
Subsystem: Starch metabolism

- Chorismate + Ammonium -> Anthranilate + H+ + H2O + Pyruvate in the cytosol. Anthranilate synthase 2 (EC 4.1.3.27), encoded by HNQ46_RS02695 and WP_007156980.1.
Subsystem: Phenylalanine, tyrosine and tryptophan biosynthesis

- ATP + CoA + 4 H+ + Benzoate -> AMP + Diphosphate + Benzoyl-CoA in the cytosol. Benzoate CoA ligase (EC 6.2.1.25), no gene assigned.
- CoA + 4 H+ + O-Succinylbenzoyl-CoA <-> Succinyl-CoA + Benzoyl-CoA in the cytosol. Benzoylsuccinyl-CoA thiolase, no gene assigned.
Subsystem: Aromatic Compound degradation

- H2O + Carbon monoxide + Ferredoxin (oxidized form 4:2) -> CO2 + 2 H+ + Ferredoxin (reduced form 4:2) in the cytosol. Carbon monoxide dehydrogenase / acetyl-CoA synthase 2, encoded by WP_007156230.1.
Subsystem: Wood Ljungadhl Pathway

- 2-Dehydro-3-deoxy-D-gluconate [extracellular space] + H+ [extracellular space] <-> 2-Dehydro-3-deoxy-D-gluconate [cytosol] + H+ [cytosol]. 2-dehydro-3-deoxy-D-gluconate transport via proton symport, reversible, no gene assigned.
Subsystem: Secondary transporters

- ATP + Dihydroxyacetone -> ADP + Dihydroxyacetone phosphate + H+ in the cytosol. Dihydroxyacetone kinase (EC 2.7.1.29), encoded by WP_007157479.1.
Subsystem: Glycerolipid metabolism

- H2O + 2-Methylprop-2-enoyl-CoA -> (S)-3-Hydroxyisobutyryl-CoA in the cytosol. 3-hydroxyacyl-CoA dehydratase (3-hydroxyisobutyryl-CoA) (mitochondria) (EC 4.2.1.17), no gene assigned.
Subsystem: Valine, leucine and isoleucine degradation

- D-Fructose 1-phosphate <-> Dihydroxyacetone phosphate + D-Glyceraldehyde in the cytosol. D Fructose 1 phosphate D glyceraldehyde 3 phosphate lyase (EC 4.1.2.13), encoded by WP_007157476.1 or fba.
- GTP + H+ + D-Mannose 1-phosphate -> GDP-D-mannose + Diphosphate in the cytosol. Mannose 1 phosphate guanylyltransferase (EC 2.7.7.13), encoded by WP_007158206.1 or WP_040648256.1.
Subsystem: Fructose and mannose metabolism

- Alpha-D-Galactose 1-phosphate + H+ + UTP <-> Diphosphate + UDPgalactose in the cytosol. Galactose 1 phosphate uridylyltransferase (EC 2.7.7.64), encoded by WP_040648503.1.
- H2O + Raffinose -> D-Galactose + Sucrose in the cytosol. Raffinose galactohydrolase (EC 3.2.1.22), encoded by WP_007156384.1.
Subsystem: Galactose metabolism

- Glycine + H+ + Lipoylprotein -> CO2 + S Aminomethyldihydrolipoylprotein in the cytosol. Glycine-cleavage complex (EC 1.4.4.2), encoded by WP_007158095.1 and WP_007158096.1.
Subsystem: Glycine, serine and threonine metabolism

- 5,6,7,8-Tetrahydrofolate + S Aminomethyldihydrolipoylprotein -> 5,10-Methylenetetrahydrofolate + Ammonium + Dihydrolipolprotein in the cytosol. Glycine cleavage complex (EC 2.1.2.10), encoded by WP_040649585.1 or (WP_007158097.1 and WP_040649585.1).
Subsystem: One carbon pool by folate

- ATP + L-Glutamate + Ammonium -> ADP + L-Glutamine + H+ + Phosphate in the cytosol. Glutamine synthetase (EC 6.3.1.2), encoded by WP_083793708.1.
- L-Glutamate + H2O + NADP+ <-> 2-Oxoglutarate + H+ + NADPH + Ammonium in the cytosol. Glutamate dehydrogenase (NADP) (EC 1.4.1.4), encoded by gdhA.
Subsystem: Glutamate metabolism

- ATP + (R)-Glycerate -> 3-Phospho-D-glycerate + ADP + H+ in the cytosol. Glycerate kinase (EC 2.7.1.31), encoded by WP_040649667.1.
Subsystem: Glyoxylate Metabolism

- 1124 H2O + Glycogen (n=1500 repeat units) (glc alpha 1,4/6 glc) -> 750 D-Glucose + 375 Maltose in the extracellular space. Glycogen hydrolysis by samylases, encoded by WP_007157391.1.
Subsystem: Glycogen Metabolism

- 2 Reduced glutathione + Hydrogen peroxide -> Oxidized glutathione + 2 H2O in the cytosol. Glutathione peridoxase (EC 1.11.1.9), encoded by HNQ46_RS03375 or WP_007158055.1.
Subsystem: Glutathione metabolism

- NAD+ + 3-Hydroxy-2-methylpropanoate -> H+ + NADH + S Methylmalonate semialdehyde in the cytosol. 3 hydroxyacyl CoA dehydrogenase, no gene assigned.
Subsystem: Lipids

- 2 H+ + NADH + Hydroxylamine -> H2O + NAD+ + Ammonium in the cytosol. Hydroxylamine reductase (EC 1.7.99.1), encoded by hcp.
- Nitrate + Reduced thioredoxin -> H2O + Nitrite + Oxidized thioredoxin in the cytosol. NTRARz, encoded by WP_007157979.1.
Subsystem: Nitrite metabolism

- CO2 + H2O <-> H+ + Bicarbonate in the cytosol. HCO3 equilibration reaction (EC 4.2.1.1), spontaneous (no gene).
Subsystem: Butanoate metabolism

- LL-2,6-Diaminoheptanedioate + 2-Oxoglutarate -> L-Glutamate + H+ + H2O + 2,3,4,5-Tetrahydrodipicolinate in the cytosol. LL-diaminopimelate aminotransferase (EC 2.6.1.83), encoded by WP_007156231.1.
- N2-Acetyl-L-ornithine + L-Glutamate <-> N-Acetyl-L-glutamate + Ornithine in the cytosol. Ornithine transacetylase (EC 2.3.1.35), encoded by WP_007158261.1.
Subsystem: Amino Acid Metabolism

- H2O + Maltose -> 2 D-Glucose in the cytosol. Alpha glucosidase (EC 3.2.1.20), encoded by WP_007156568.1 or WP_007158295.1.
Subsystem: Starch and sucrose metabolism

- CoA + NAD+ + Propanal <-> H+ + NADH + Propanoyl-CoA in the cytosol. Methylmalonate-semialdehyde dehydrogenase (propanol) (EC 1.2.1.87), encoded by WP_007157896.1.
Subsystem: 1 2 Propanediol Catabolism

- CoA + Malonate semialdehyde + NAD+ -> Acetyl-CoA + CO2 + NADH in the cytosol. Methylmalonate-semialdehyde dehydrogenase (malonic semialdehyde) (EC 1.2.1.27), encoded by WP_007157896.1.
Subsystem: Inositol Metabolism

- CoA + NAD+ + (S)-Methylmalonate semialdehyde -> CO2 + NADH + Propanoyl-CoA in the cytosol. (S)-Methylmalonate semialdehyde:NAD+ oxidoreductase (CoA-propanoylating) (EC 1.2.1.27), encoded by WP_007157896.1.
- ATP + Bicarbonate + Propanoyl-CoA -> ADP + H+ + (S)-Methylmalonyl-CoA + Phosphate in the cytosol. Propionyl-CoA carboxylase (EC 6.4.1.3), encoded by WP_007156345.1.
Subsystem: Propanoate metabolism

- ATP + Deamino-NAD+ + L-Glutamine + H2O -> AMP + L-Glutamate + H+ + NAD+ + Diphosphate in the cytosol. Nicotinate-mononucleotide adenylyltransferase (EC 6.3.5.1), encoded by WP_007156222.1.
- H2O + NMN -> Phosphate + N Ribosylnicotinamide C11H15N2O5 in the cytosol. Nicotinamide ribonucleotide phosphohydrolase (EC 3.1.3.5), no gene assigned.
Subsystem: NAD Metabolism

- H+ + Nicotinate + 5-Phospho-alpha-D-ribose 1-diphosphate -> Nicotinate D-ribonucleotide + Diphosphate in the cytosol. NAPRTase (EC 2.4.2.11), encoded by WP_007156502.1.
Subsystem: Nicotinate and nicotinamide metabolism

- ATP + H2O -> ADP + H+ + Phosphate in the cytosol. Nucleoside-triphosphatase (ATP) (EC 3.6.4.9), encoded by WP_007155927.1 or WP_007156523.1 or WP_007157870.1.
- ATP + H2O -> ADP + H+ + Phosphate in the cytosol. ATP maintenance requirement (EC 3.6.1.15, 3.6.1.3, 3.6.1.5), spontaneous (no gene).
Subsystem: Biomass and maintenance functions

- 5 H+ + Nitrite + 2 Ferredoxin (reduced form 4:2) -> H2O + 2 Ferredoxin (oxidized form 4:2) + Hydroxylamine in the cytosol. Nitrite Reductase (hydroxylamine forming), no gene assigned.
Subsystem: Nitrate Reduction Pathway

- ATP + Bicarbonate + Pyruvate -> ADP + H+ + Oxaloacetate + Phosphate in the cytosol. Pyruvate carboxylase (EC 6.4.1.1), encoded by WP_007156343.1.
- NAD+ + Dihydrolipoamide -> H+ + NADH + Lipoamide in the cytosol. Pyruvate dehydrogenase (dihydrolipoamide dehydrogenase) reversible (EC 1.8.1.4), encoded by WP_007158094.1 or WP_040648681.1.
Subsystem: TCA cycle

- H+ + Pyruvate + Lipoamide -> CO2 + S-Acetyldihydrolipoamide in the cytosol. Pyruvate dehydrogenase (lipoamide) (EC 1.2.4.1), encoded by WP_040648681.1.
- CoA + S-Acetyldihydrolipoamide <-> Acetyl-CoA + Dihydrolipoamide in the cytosol. Pyruvate dehydrogenase (dihydrolipoamide) reversible (EC 2.3.1.12), no gene assigned.
Subsystem: Gluconeogenesis

- ATP + Phosphate + Pyruvate -> AMP + H+ + Phosphoenolpyruvate + Diphosphate in the cytosol. Pyruvate,phosphate dikinase. (EC 2.7.9.1), encoded by ppdK.
Subsystem: Central Metabolism

- ATP + Diphosphate -> ADP + Inorganic triphosphate in the cytosol. Polyphosphate kinase, encoded by WP_040649658.1.
Subsystem: Respiration

- ATP + Alpha-D-Ribose 5-phosphate <-> AMP + H+ + 5-Phospho-alpha-D-ribose 1-diphosphate in the cytosol. Phosphoribosylpyrophosphate synthetase (EC 2.7.6.1), no gene assigned.
Subsystem: Histidine metabolism

- O2 + Pyridoxine -> Hydrogen peroxide + Pyridoxal in the cytosol. Pyridoxine oxidase (EC 1.4.3.5), no gene assigned.
Subsystem: Vitamin B6 metabolism

- H2O + Raffinose -> D-Fructose + Melibiose in the cytosol. Raffinose hydrolyzing enzyme (EC 3.2.1.26), encoded by WP_007157110.1.
Subsystem: Raffinose Metabolism

- H2O + Raffinose -> D-Fructose + Melibiose in the periplasm. Raffinose hydrolase (EC 3.2.1.26), encoded by WP_007157110.1.
Subsystem: Alternate Carbon source

- D-Fructose 6-phosphate + UDPglucose -> H+ + Sucrose 6-phosphate + UDP in the cytosol. Sucrose phosphate synthase (EC 2.4.1.14), no gene assigned.
Subsystem: Glycogen and sucrose metabolism

- H+ + NADPH + Succinyl-CoA <-> CoA + NADP+ + Succinic semialdehyde in the cytosol. Succinyl-coA reductase (NADPH) (EC 1.2.1.76), no gene assigned.
Subsystem: Oxidoreduction of electron transfer metabolites

- Succinate [cytosol] + Fumarate [extracellular space] <-> Fumarate [cytosol] + Succinate [extracellular space]. Succinate:fumarate antiporter, no gene assigned.
Subsystem: FUM transport

- 4 H+ + 3 NADPH + Sulfite -> 3 H2O + Hydrogen sulfide + 3 NADP+ in the cytosol. Sulfite reductase  NADPH2 (EC 1.8.1.2), no gene assigned.
Subsystem: Phosphate and sulfur

- DTDP-L-rhamnose + NADP+ <-> DTDP-4-dehydro-6-deoxy-L-mannose + H+ + NADPH in the cytosol. DTDP-4-dehydrorhamnose reductase (EC 1.1.1.133), encoded by WP_007155815.1.
Subsystem: Lipopolysaccharide biosynthesis

- Hydrogen peroxide + Reduced thioredoxin -> 2 H2O + Oxidized thioredoxin in the cytosol. Hydrogen peroxide reductase (thioredoxin) (EC 1.11.1.16), encoded by WP_007157812.1 and WP_040648759.1.
Subsystem: Cofactor and Prosthetic Group Metabolism

- H2O + Thiamin -> 4-Amino-5-hydroxymethyl-2-methylpyrimidine + 4-Methyl-5-(2-hydroxyethyl)-thiazole + H+ in the cytosol. Thiaminase (EC 3.5.99.2), encoded by WP_007156928.1.
Subsystem: Thiamine metabolism

- 2-Oxoglutarate + L-Tryptophan <-> L-Glutamate + Indolepyruvate in the cytosol. Tryptophan transaminase (EC 2.6.1.27), encoded by WP_007156827.1 or WP_040649151.1.
Subsystem: Tryptophan metabolism